Galactose metabolism in Trueperella pyogenes TP6375
Subsystem of EMBL GEMs Trueperella pyogenes TP6375, a genome-scale metabolic model of Trueperella pyogenes TP6375. It holds 3 reactions and 3 genes.
The model file names no subsystems; reactions are grouped by the subsystem or pathway that their identifiers have in BiGG, VMH, KEGG or MetaCyc, so a group may be only a fragment of its pathway.

1. Galactose 1 phosphate uridylyltransferase (GALT), EC 2.7.7.64
   Alpha-D-Galactose 1-phosphate + H+ + UTP ⇌ Diphosphate + UDPgalactose  (cytosol)
   Genes: WP_025296602.1 or WP_038568181.1

2. Beta-glucuronidase (tryptophanyl) (GLCAASE3)
   H2O + Tryptophanyl-beta-D-glucuronide → D-Glucuronate + H+ + L-Tryptophan  (cytosol)
   Genes: WP_024964050.1

3. Glucuronosyltransferase (tryptophanyl) (GLCURT)
   L-Tryptophan + UDP-D-glucuronate ⇌ UDP + Tryptophanyl-beta-D-glucuronide  (cytosol)

Genes: WP_025296602.1, WP_038568181.1, WP_024964050.1